One subsystem of NT5074 (franciscozorrilla/melanie_screen_GEMs), a genome-scale metabolic model of an organism or community that the file does not name: 14 reactions and 5 genes.
The model file names no subsystems; reactions are grouped by the subsystem or pathway that their identifiers have in BiGG, VMH, KEGG or MetaCyc, so a group may be only a fragment of its pathway.

- Acetoacetyl-ACP + 11 H+ + 3 Malonyl-[acyl-carrier protein] + 8 Nicotinamide adenine dinucleotide phosphate - reduced → 3 Acyl carrier protein + 3 CO2 + Decanoyl-ACP (n-C10:0ACP) + 4 H2O + 8 Nicotinamide adenine dinucleotide phosphate in the cytosol. Fatty acid biosynthesis (n-C10:0), encoded by NZ_CP050956_1_3093 or (NZ_CP050956_1_3093 and NZ_CP050956_1_3997).
- Decanoyl-ACP (n-C10:0ACP) + 3 H+ + Malonyl-[acyl-carrier protein] + 2 Nicotinamide adenine dinucleotide phosphate - reduced → Acyl carrier protein + CO2 + Dodecanoyl-ACP (n-C12:0ACP) + H2O + 2 Nicotinamide adenine dinucleotide phosphate in the cytosol. Fatty acid biosynthesis (n-C12:0), encoded by NZ_CP050956_1_3093 or (NZ_CP050956_1_3093 and NZ_CP050956_1_3997).
- Dodecanoyl-ACP (n-C12:0ACP) + 3 H+ + Malonyl-[acyl-carrier protein] + 2 Nicotinamide adenine dinucleotide phosphate - reduced → Acyl carrier protein + CO2 + H2O + Myristoyl-ACP (n-C14:0ACP) + 2 Nicotinamide adenine dinucleotide phosphate in the cytosol. Fatty acid biosynthesis (n-C14:0), encoded by NZ_CP050956_1_3093 or (NZ_CP050956_1_3093 and NZ_CP050956_1_3997).
- 3 H+ + Malonyl-[acyl-carrier protein] + Myristoyl-ACP (n-C14:0ACP) + 2 Nicotinamide adenine dinucleotide phosphate - reduced → Acyl carrier protein + CO2 + H2O + 2 Nicotinamide adenine dinucleotide phosphate + Palmitoyl-ACP (n-C16:0ACP) in the cytosol. Fatty acid biosynthesis (n-C16:0), encoded by NZ_CP050956_1_3093 or (NZ_CP050956_1_3093 and NZ_CP050956_1_3997).
- 3 H+ + Malonyl-[acyl-carrier protein] + 2 Nicotinamide adenine dinucleotide phosphate - reduced + Palmitoyl-ACP (n-C16:0ACP) → Acyl carrier protein + CO2 + H2O + 2 Nicotinamide adenine dinucleotide phosphate + Octadecanoyl-ACP (n-C18:0ACP) in the cytosol. Fatty acid biosynthesis (n-C18:0), encoded by NZ_CP050956_1_3093 or (NZ_CP050956_1_3093 and NZ_CP050956_1_3997).
- 3 H+ + Malonyl-[acyl-carrier protein] + 2 Nicotinamide adenine dinucleotide phosphate - reduced + Octadecanoyl-ACP (n-C18:0ACP) → Acyl carrier protein + CO2 + H2O + 2 Nicotinamide adenine dinucleotide phosphate + Eicosanoyl-ACP (n-C20:0) in the cytosol. Fatty acid biosynthesis (n-C20:0), encoded by NZ_CP050956_1_3093 or (NZ_CP050956_1_3093 and NZ_CP050956_1_3997).
- 2 H+ + Malonyl-[acyl-carrier protein] + Nicotinamide adenine dinucleotide phosphate - reduced + Palmitoyl-ACP (n-C16:0ACP) → Acyl carrier protein + CO2 + H2O + Nicotinamide adenine dinucleotide phosphate + Cis-octadec-11-enoyl-[acyl-carrier protein] (n-C18:1) in the cytosol. Fatty acid biosynthesis (n-C18:1), encoded by NZ_CP050956_1_3093 or (NZ_CP050956_1_3093 and NZ_CP050956_1_3997).
- 2 H+ + Malonyl-[acyl-carrier protein] + Nicotinamide adenine dinucleotide phosphate - reduced + Palmitoyl-ACP (n-C16:0ACP) → (R)-3-Hydroxyoctadecanoyl-[acyl-carrier protein] + Acyl carrier protein + CO2 + Nicotinamide adenine dinucleotide phosphate in the cytosol. KAS HP2, encoded by NZ_CP050956_1_3093 or (NZ_CP050956_1_3093 and NZ_CP050956_1_3997).
- 2 H+ + Malonyl-[acyl-carrier protein] + Myristoyl-ACP (n-C14:0ACP) + Nicotinamide adenine dinucleotide phosphate - reduced → Acyl carrier protein + CO2 + H2O + Cis-hexadec-9-enoyl-[acyl-carrier protein] (n-C16:1) + Nicotinamide adenine dinucleotide phosphate in the cytosol. Fatty acid biosynthesis (n-C16:1), encoded by NZ_CP050956_1_3093 or (NZ_CP050956_1_3093 and NZ_CP050956_1_3997).
- 2 H+ + Malonyl-[acyl-carrier protein] + Myristoyl-ACP (n-C14:0ACP) + Nicotinamide adenine dinucleotide phosphate - reduced → R-3-hydroxypalmitoyl-[acyl-carrier protein] + Acyl carrier protein + CO2 + Nicotinamide adenine dinucleotide phosphate in the cytosol. KAS HP, encoded by NZ_CP050956_1_3093 or (NZ_CP050956_1_3093 and NZ_CP050956_1_3997).
- Dodecanoyl-ACP (n-C12:0ACP) + 2 H+ + Malonyl-[acyl-carrier protein] + Nicotinamide adenine dinucleotide phosphate - reduced → Acyl carrier protein + CO2 + H2O + Nicotinamide adenine dinucleotide phosphate + Cis-tetradec-7-enoyl-[acyl-carrier protein] (n-C14:1) in the cytosol. Fatty acid biosynthesis (n-C14:1), encoded by NZ_CP050956_1_3093 or (NZ_CP050956_1_3093 and NZ_CP050956_1_3997).
- Acetyl-CoA + 23 H+ + 8 Malonyl-CoA + 16 Nicotinamide adenine dinucleotide phosphate - reduced → 8 CO2 + 9 Coenzyme A + 7 H2O + 16 Nicotinamide adenine dinucleotide phosphate + Octadecanoate (n-C18:0) in the cytosol. B-ketoacyl synthetase (octadecanoate) (EC 2.3.1.41), encoded by NZ_CP050956_1_1315 or (NZ_CP050956_1_1315 and NZ_CP050956_1_2919 and NZ_CP050956_1_3997) or (NZ_CP050956_1_1315 and NZ_CP050956_1_2919 and NZ_CP050956_1_3997 and NZ_CP050956_1_915).
- Acetyl-CoA + 22 H+ + 8 Malonyl-CoA + 15 Nicotinamide adenine dinucleotide phosphate - reduced → 8 CO2 + 9 Coenzyme A + 7 H2O + 15 Nicotinamide adenine dinucleotide phosphate + Octadecenoate (n-C18:1) in the cytosol. B-ketoacyl synthetase (n-C18:1), encoded by NZ_CP050956_1_1315 or (NZ_CP050956_1_1315 and NZ_CP050956_1_2919 and NZ_CP050956_1_3997) or (NZ_CP050956_1_1315 and NZ_CP050956_1_2919 and NZ_CP050956_1_3997 and NZ_CP050956_1_915).
- Acetyl-CoA + 19 H+ + 7 Malonyl-CoA + 13 Nicotinamide adenine dinucleotide phosphate - reduced → 7 CO2 + 8 Coenzyme A + 6 H2O + Hexadecenoate (n-C16:1) + 13 Nicotinamide adenine dinucleotide phosphate in the cytosol. B-ketoacyl synthetase (n-C16:1), encoded by NZ_CP050956_1_1315 or (NZ_CP050956_1_1315 and NZ_CP050956_1_2919 and NZ_CP050956_1_3997) or (NZ_CP050956_1_1315 and NZ_CP050956_1_2919 and NZ_CP050956_1_3997 and NZ_CP050956_1_915).

Genes: NZ_CP050956_1_3093, NZ_CP050956_1_3997, NZ_CP050956_1_1315, NZ_CP050956_1_2919, NZ_CP050956_1_915

Subsystem: Fatty acid synthesis